Eubacterium siraeum DSM 15702 (cgj-tang/MAMBO_MCMC_run): Glycine and Serine Metabolism
Organism: [Eubacterium] siraeum DSM 15702
3 reactions and 2 genes.
The model file names no subsystems; reactions are grouped by the subsystem or pathway that their identifiers have in BiGG, VMH, KEGG or MetaCyc, so a group may be only a fragment of its pathway.

reaction | equation | compartment | EC | gene rule | PMID
PSERT: phosphoserine transaminase | 3-phosphonatooxypyruvate(3-) + L-glutamate(1-) → 2-Oxoglutarate + O-Phospho-L-serine | cytosol | 2.6.1.52 | 428128.7.peg.1268 | -
PSP_L: phosphoserine phosphatase (L-serine) | H2O + O-Phospho-L-serine → phosphate + L-serine | cytosol | 3.1.3.3 | - | -
GHMT2r: glycine hydroxymethyltransferase, reversible | L-serine + 5,6,7,8-Tetrahydrofolate ⇌ Glycine + H2O + 5,10-Methylenetetrahydrofolate | cytosol | 2.1.2.1 | 428128.7.peg.466 | -

Genes: 428128.7.peg.466, 428128.7.peg.1268